Cardiolipin Biosynthesis CL(10:0/14:0/18:0/18:0) (PW179210)

Organism: Homo sapiens
Category: Metabolic

Description:
Cardiolipin (CL) is an important component of the inner mitochondrial membrane where it constitutes about 20% of the total lipid composition. It is essential for the optimal function of numerous enzymes that are involved in mitochondrial energy metabolism (Wikipedia). Cardiolipin biosynthesis occurs mainly in the mitochondria, but there also exists an alternative synthesis route for CDP-diacylglycerol that takes place in the endoplasmic reticulum. This second route may supplement this pathway. All membrane-localized enzymes are coloured dark green in the image. First, dihydroxyacetone phosphate (or glycerone phosphate) from glycolysis is used by the cytosolic enzyme glycerol-3-phosphate dehydrogenase [NAD(+)] to synthesize sn-glycerol 3-phosphate. Second, the mitochondrial outer membrane enzyme glycerol-3-phosphate acyltransferase esterifies an acyl-group to the sn-1 position of sn-glycerol 3-phosphate to form 1-acyl-sn-glycerol 3-phosphate (lysophosphatidic acid or LPA). Third, the enzyme 1-acyl-sn-glycerol-3-phosphate acyltransferase converts LPA into phosphatidic acid (PA or 1,2-diacyl-sn-glycerol 3-phosphate) by esterifying an acyl-group to the sn-2 position of the glycerol backbone. PA is then transferred to the inner mitochondrial membrane to continue cardiolipin synthesis. Fourth, magnesium-dependent phosphatidate cytidylyltransferase catalyzes the conversion of PA into CDP-diacylglycerol. Fifth, CDP-diacylglycerol--glycerol-3-phosphate 3-phosphatidyltransferase synthesizes phosphatidylglycerophosphate (PGP). Sixth, phosphatidylglycerophosphatase and protein-tyrosine phosphatase dephosphorylates PGP to form phosphatidylglycerol (PG). Last, cardiolipin synthase catalyzes the synthesis of cardiolipin by transferring a phosphatidyl group from a second CDP-diacylglycerol to PG. It requires a divalent metal cation cofactor.

Reactions among these elements:
1. Dihydroxyacetone phosphate + NADH => Glycerol 3-phosphate + NAD; catalyst: Glycerol-3-phosphate dehydrogenase [NAD(+)], cytoplasmic (GPD1)
2. Decanoyl-CoA + Glycerol 3-phosphate => Coenzyme A + LysoPA(10:0/0:0); catalyst: Glycerol-3-phosphate acyltransferase (GPAM), glycerol-3-phosphate acyltransferase
3. LysoPA(10:0/0:0) + Tetradecanoyl-CoA  => Coenzyme A + PA(10:0/14:0); catalyst: 1-Acyl-sn-glycerol-3-phosphate acyltransferase epsilon

Proteins:
Glycerol-3-phosphate dehydrogenase [NAD(+)], cytoplasmic (GPD1, P21695); 1-Acyl-sn-glycerol-3-phosphate acyltransferase epsilon (AGPAT5, Q9NUQ2); Phosphatidate cytidylyltransferase 2 (CDS2, O95674); CDP-diacylglycerol--glycerol-3-phosphate 3-phosphatidyltransferase, mitochondrial (PGS1, Q32NB8); Phosphatidylglycerophosphatase and protein-tyrosine phosphatase 1 (PTPMT1, Q8WUK0); Cardiolipin synthase (CRLS1, Q9UJA2); Glycerol-3-phosphate acyltransferase

Genes in the diagram:
GPAM

Metabolites:
CDP-DG(10:0/14:0); CDP-DG(18:0/18:0); CL(10:0/14:0/18:0/18:0); Coenzyme A; Cytidine monophosphate; Cytidine triphosphate; Decanoyl-CoA; Dihydroxyacetone phosphate; Glycerol 3-phosphate; Hydrogen Ion; LysoPA(10:0/0:0); NAD; NADH; PA(10:0/14:0); PG(16:0/16:0); PGP(10:0/14:0); Phosphate; Pyrophosphate; Tetradecanoyl-CoA ; Water

References:
PMID 16678169, PMID 21173190, PMID 22409430, PMID 18238778